# Metabolic pathways - Nocardia wallacei (part 4 of 9)
KEGG pathway nwl01100
Organism: Nocardia wallacei (Prokaryotes > Bacteria > Actinomycetota > Nocardia)
Derived from the reference map by orthology, which does not show that the pathway is active here.

## Lipoic acid biosynthesis, plants and bacteria, octanoyl-ACP => dihydrolipoyl-E2/H (module M00881, complete in this genome)
Step 3: From the substrate of step 1: Octanoyl-[acp] <=> [Glycine cleavage system H]-N6-octanoyl-L-lysine. Octanoyl-[acp] + Glycine cleavage system H <=> [Glycine cleavage system H]-N6-octanoyl-L-lysine + Acyl-carrier protein (R12428, EC 2.3.1.181). Catalysed by lipoyl(octanoyl) transferase: lipB, NWFMUON74_58360.
Step 4: [Glycine cleavage system H]-N6-octanoyl-L-lysine <=> Dihydrolipoylprotein. [Glycine cleavage system H]-N6-octanoyl-L-lysine + [Fe-S] cluster scaffold protein carrying a [4Fe-4S]2+ cluster + 2 S-Adenosyl-L-methionine + 2 Reduced [2Fe-2S] ferredoxin + 8 H+ <=> Dihydrolipoylprotein + [Fe-S] cluster scaffold protein + 2 Hydrogen sulfide + 4 Fe2+ + 2 L-Methionine + 2 5'-Deoxyadenosine + 2 Oxidized [2Fe-2S] ferredoxin (R12424, EC 2.8.1.8). Catalysed by lipoyl synthase: lipA.

## Serine biosynthesis, glycerate-3P => serine (module M00020, complete in this genome)
Step 1: 3-Phospho-D-glycerate <=> 3-Phosphonooxypyruvate. 3-Phospho-D-glycerate + NAD+ <=> 3-Phosphonooxypyruvate + NADH + H+ (R01513, EC 1.1.1.95). Catalysed by D-3-phosphoglycerate dehydrogenase / 2-oxoglutarate reductase: NWFMUON74_20480.
Step 2: 3-Phosphonooxypyruvate <=> O-Phospho-L-serine. O-Phospho-L-serine + 2-Oxoglutarate <=> 3-Phosphonooxypyruvate + L-Glutamate (R04173, EC 2.6.1.52). Catalysed by phosphoserine aminotransferase: serC (NWFMUON74_06660).
Step 3: O-Phospho-L-serine <=> L-Serine. O-Phospho-L-serine + H2O <=> L-Serine + Orthophosphate (R00582, EC 3.1.3.3). Catalysed by phosphoserine phosphatase: NWFMUON74_19270.

## C10-C20 isoprenoid biosynthesis, bacteria (module M00364, complete in this genome)
Step 1: Dimethylallyl diphosphate + Isopentenyl diphosphate <=> Geranyl diphosphate. Dimethylallyl diphosphate + Isopentenyl diphosphate <=> Diphosphate + Geranyl diphosphate (R01658, EC 2.5.1.1). Catalysed by geranylgeranyl diphosphate synthase, type I: NWFMUON74_15110, NWFMUON74_36060, NWFMUON74_48420.
Step 2: Geranyl diphosphate + Isopentenyl diphosphate <=> trans,trans-Farnesyl diphosphate. Geranyl diphosphate + Isopentenyl diphosphate <=> Diphosphate + trans,trans-Farnesyl diphosphate (R02003, EC 2.5.1.10). Catalysed by geranylgeranyl diphosphate synthase, type I: NWFMUON74_15110, NWFMUON74_36060, NWFMUON74_48420.
Step 3: trans,trans-Farnesyl diphosphate + Isopentenyl diphosphate <=> Geranylgeranyl diphosphate. trans,trans-Farnesyl diphosphate + Isopentenyl diphosphate <=> Diphosphate + Geranylgeranyl diphosphate (R02061, EC 2.5.1.29). Catalysed by geranylgeranyl diphosphate synthase, type I: NWFMUON74_15110, NWFMUON74_36060, NWFMUON74_48420.

## Proline biosynthesis, glutamate => proline (module M00015, complete in this genome)
Step 1: L-Glutamate <=> L-Glutamyl 5-phosphate. ATP + L-Glutamate <=> ADP + L-Glutamyl 5-phosphate (R00239, EC 2.7.2.11). Catalysed by glutamate 5-kinase: proB (NWFMUON74_54500).
Step 2: L-Glutamyl 5-phosphate <=> L-Glutamate 5-semialdehyde. L-Glutamate 5-semialdehyde + Orthophosphate + NADP+ <=> L-Glutamyl 5-phosphate + NADPH + H+ (R03313, EC 1.2.1.41). Catalysed by glutamate-5-semialdehyde dehydrogenase: proA (NWFMUON74_53880).
Step 3: L-Glutamate 5-semialdehyde <=> (S)-1-Pyrroline-5-carboxylate. L-Glutamate 5-semialdehyde <=> (S)-1-Pyrroline-5-carboxylate + H2O (R03314). Non-enzymatic.
Step 4: (S)-1-Pyrroline-5-carboxylate <=> L-Proline. L-Proline + NADP+ <=> (S)-1-Pyrroline-5-carboxylate + NADPH + H+ (R01251, EC 1.5.1.2). Catalysed by pyrroline-5-carboxylate reductase: proC (NWFMUON74_65880).

## Propanoyl-CoA metabolism, propanoyl-CoA => succinyl-CoA (module M00741, complete in this genome)
Step 1: Propanoyl-CoA <=> (S)-Methylmalonyl-CoA. ATP + Propanoyl-CoA + HCO3- <=> ADP + Orthophosphate + (S)-Methylmalonyl-CoA (R01859, EC 6.4.1.3). Catalysed by acetyl-CoA/propionyl-CoA/long-chain acyl-CoA carboxylase, biotin carboxylase, biotin carboxyl carrier protein: NWFMUON74_60540; acetyl-CoA/propionyl-CoA carboxylase carboxyl transferase subunit: NWFMUON74_51910; propionyl-CoA/long-chain acyl-CoA carboxylase carboxyl transferase subunit: NWFMUON74_60590; acyl-CoA carboxylase epsilon subunit: NWFMUON74_60580.
Step 2: (S)-Methylmalonyl-CoA <=> (R)-Methylmalonyl-CoA. (R)-Methylmalonyl-CoA <=> (S)-Methylmalonyl-CoA (R02765, EC 5.1.99.1). Catalysed by methylmalonyl-CoA/ethylmalonyl-CoA epimerase: NWFMUON74_59470.
Step 3: (R)-Methylmalonyl-CoA <=> Succinyl-CoA (R00833, EC 5.4.99.2). Catalysed by methylmalonyl-CoA mutase: NWFMUON74_35520, NWFMUON74_35530; methylmalonyl-CoA mutase, N-terminal domain: NWFMUON74_27850; methylmalonyl-CoA mutase, C-terminal domain: NWFMUON74_27860.

## Dissimilatory nitrate reduction, nitrate => ammonia (module M00530, complete in this genome)
Step 1: Nitrate <=> Nitrite. Nitrite + Acceptor + H2O <=> Nitrate + Reduced acceptor (R00798, EC 1.7.99.-). Catalysed by nitrate reductase / nitrite oxidoreductase, alpha subunit: NWFMUON74_14300, NWFMUON74_34580; nitrate reductase / nitrite oxidoreductase, beta subunit: NWFMUON74_14290, narH (NWFMUON74_34570); nitrate reductase gamma subunit: NWFMUON74_11790, narI_1 (NWFMUON74_14270), narI_2 (NWFMUON74_34550). Alternatively: Nitrate + Hydroquinone <=> Nitrite + Quinone + H2O (R09497, EC 1.7.5.1). Catalysed by nitrate reductase / nitrite oxidoreductase, alpha subunit: NWFMUON74_14300, NWFMUON74_34580; nitrate reductase / nitrite oxidoreductase, beta subunit: NWFMUON74_14290, narH; nitrate reductase gamma subunit: NWFMUON74_11790, narI_1, narI_2.
Step 2: Nitrite <=> Ammonia. Ammonia + 3 NAD+ + 2 H2O <=> Nitrite + 3 NADH + 3 H+ (R00787, EC 1.7.1.15). Catalysed by nitrite reductase (NADH) large subunit: NWFMUON74_14120; nitrite reductase (NADH) small subunit: NWFMUON74_14130.

## Pyruvate oxidation, pyruvate => acetyl-CoA (module M00307, complete in this genome)
Step 1: Pyruvate + Thiamin diphosphate => 2-(alpha-Hydroxyethyl)thiamine diphosphate. Pyruvate + Thiamin diphosphate <=> 2-(alpha-Hydroxyethyl)thiamine diphosphate + CO2 (R00014, EC 1.2.4.1, 2.2.1.6). Catalysed by pyruvate dehydrogenase E1 component subunit alpha: pdhA (NWFMUON74_52550); pyruvate dehydrogenase E1 component subunit beta: NWFMUON74_52560; pyruvate dehydrogenase E1 component: aceE_1 (NWFMUON74_39410), aceE_2 (NWFMUON74_51860); acetolactate synthase I/II/III large subunit: NWFMUON74_20040, NWFMUON74_28310, NWFMUON74_69880; acetolactate synthase I/III small subunit: NWFMUON74_20050.
Step 2: 2-(alpha-Hydroxyethyl)thiamine diphosphate + Enzyme N6-(lipoyl)lysine <=> [Dihydrolipoyllysine-residue acetyltransferase] S-acetyldihydrolipoyllysine + Thiamin diphosphate (R03270, EC 1.2.4.1). Catalysed by pyruvate dehydrogenase E1 component subunit alpha: pdhA; pyruvate dehydrogenase E1 component subunit beta: NWFMUON74_52560; pyruvate dehydrogenase E1 component: aceE_1, aceE_2.
Step 3: [Dihydrolipoyllysine-residue acetyltransferase] S-acetyldihydrolipoyllysine => Acetyl-CoA + Enzyme N6-(dihydrolipoyl)lysine. Acetyl-CoA + Enzyme N6-(dihydrolipoyl)lysine <=> CoA + [Dihydrolipoyllysine-residue acetyltransferase] S-acetyldihydrolipoyllysine (R02569, EC 2.3.1.12). Catalysed by pyruvate dehydrogenase E2 component (dihydrolipoyllysine-residue acetyltransferase): NWFMUON74_49470, NWFMUON74_52570.
  Alternative to steps 1-3: Pyruvate <=> Acetyl-CoA. Pyruvate + CoA + NAD+ <=> Acetyl-CoA + CO2 + NADH + H+ (R00209, EC 1.2.1.104). Catalysed by pyruvate dehydrogenase E1 component subunit alpha: pdhA; pyruvate dehydrogenase E1 component subunit beta: NWFMUON74_52560; pyruvate dehydrogenase E1 component: aceE_1, aceE_2; dihydrolipoyl dehydrogenase: NWFMUON74_52540, NWFMUON74_66880; pyruvate dehydrogenase E2 component (dihydrolipoyllysine-residue acetyltransferase): NWFMUON74_49470, NWFMUON74_52570. Alternatively: 2 Reduced ferredoxin + Acetyl-CoA + CO2 + 2 H+ <=> 2 Oxidized ferredoxin + Pyruvate + CoA (R01196, EC 1.2.7.11). Catalysed by 2-oxoglutarate/2-oxoacid ferredoxin oxidoreductase subunit alpha: NWFMUON74_29860; 2-oxoglutarate/2-oxoacid ferredoxin oxidoreductase subunit beta: NWFMUON74_29870.
Step 4: Enzyme N6-(dihydrolipoyl)lysine <=> Enzyme N6-(lipoyl)lysine. Reaction R07618 (NWFMUON74_52540, NWFMUON74_66880), as in step 6 of module M00009.

## Phosphatidylethanolamine (PE) biosynthesis, PA => PS => PE (module M00093, complete in this genome)
Step 1: Phosphatidate <=> CDP-diacylglycerol. CTP + Phosphatidate <=> Diphosphate + CDP-diacylglycerol (R01799, EC 2.7.7.41). Catalysed by phosphatidate cytidylyltransferase: NWFMUON74_21830.
Step 2: CDP-diacylglycerol <=> Phosphatidylserine. CDP-diacylglycerol + L-Serine <=> CMP + Phosphatidylserine (R01800, EC 2.7.8.8). Catalysed by CDP-diacylglycerol---serine O-phosphatidyltransferase: NWFMUON74_67130.
Step 3: Phosphatidylserine <=> Phosphatidylethanolamine. Phosphatidylserine <=> Phosphatidylethanolamine + CO2 (R02055, EC 4.1.1.65). Catalysed by phosphatidylserine decarboxylase: psd (NWFMUON74_67120).

## Arginine biosynthesis, ornithine => arginine (module M00844, complete in this genome)
Step 1: Carbamoyl phosphate + L-Ornithine <=> L-Citrulline. Carbamoyl phosphate + L-Ornithine <=> Orthophosphate + L-Citrulline (R01398, EC 2.1.3.3). Catalysed by ornithine carbamoyltransferase: argF (NWFMUON74_46260).
Step 2: L-Citrulline + L-Aspartate <=> N-(L-Arginino)succinate. ATP + L-Citrulline + L-Aspartate <=> AMP + Diphosphate + N-(L-Arginino)succinate (R01954, EC 6.3.4.5). Catalysed by argininosuccinate synthase: argG (NWFMUON74_46240).
Step 3: N-(L-Arginino)succinate <=> L-Arginine + Fumarate. N-(L-Arginino)succinate <=> Fumarate + L-Arginine (R01086, EC 4.3.2.1). Catalysed by argininosuccinate lyase: argH (NWFMUON74_46230).

## GDP-Man biosynthesis, Fru-6P => GDP-Man (module M01000, complete in this genome)
Step 1: D-Fructose 6-phosphate <=> D-Mannose 6-phosphate. D-Mannose 6-phosphate <=> D-Fructose 6-phosphate (R00772, EC 5.3.1.8). Catalysed by mannose-6-phosphate isomerase: NWFMUON74_13400.
Step 2: D-Mannose 6-phosphate <=> D-Mannose 1-phosphate (R01818, EC 5.4.2.8). Catalysed by phosphomannomutase: manB (NWFMUON74_13420), NWFMUON74_60850.
Step 3: D-Mannose 1-phosphate <=> GDP-mannose. GTP + D-Mannose 1-phosphate <=> Diphosphate + GDP-mannose (R00885, EC 2.7.7.13). Catalysed by mannose-1-phosphate guanylyltransferase: NWFMUON74_13360.

## Phosphate acetyltransferase-acetate kinase pathway, acetyl-CoA => acetate (module M00579, complete in this genome)
Step 1: Acetyl-CoA <=> Acetyl phosphate. Acetyl-CoA + Orthophosphate <=> CoA + Acetyl phosphate (R00230, EC 2.3.1.8). Catalysed by phosphate acetyltransferase: pta (NWFMUON74_67600).
Step 2: Acetyl phosphate <=> Acetate. ATP + Acetate <=> ADP + Acetyl phosphate (R00315, EC 2.7.2.1). Catalysed by acetate kinase: ackA (NWFMUON74_67590).

## Proline degradation, proline => glutamate (module M00970, complete in this genome)
Step 1: L-Proline <=> (S)-1-Pyrroline-5-carboxylate. L-Proline + Quinone <=> (S)-1-Pyrroline-5-carboxylate + Hydroquinone (R01253, EC 1.5.5.2). Catalysed by proline dehydrogenase: NWFMUON74_48080.
Step 2: (S)-1-Pyrroline-5-carboxylate <=> L-Glutamate 5-semialdehyde. L-Glutamate 5-semialdehyde <=> (S)-1-Pyrroline-5-carboxylate + H2O (R03314). Non-enzymatic.
Step 3: L-Glutamate 5-semialdehyde <=> L-Glutamate. L-Glutamate 5-semialdehyde + NADP+ + H2O <=> L-Glutamate + NADPH + H+ (R13148, EC 1.2.1.88). Catalysed by 1-pyrroline-5-carboxylate dehydrogenase: pruA (NWFMUON74_48090).

## Meromycolic acid biosynthesis, initiation and elongation FAS II (KasA and KasB) (module M00886, partly present)
Step 1: Acetyl-CoA <=> Malonyl-CoA. Reaction R00742 (NWFMUON74_60540, NWFMUON74_51910), as in step 1 of module M00885.
Step 2: Malonyl-CoA + Acyl-carrier protein <=> Malonyl-[acyl-carrier protein]. Reaction R01626 (fabD, NWFMUON74_45800, NWFMUON74_51880, NWFMUON74_56920), as in step 2 of module M00885.
Step 3: Long-chain acyl-CoA + Malonyl-[acyl-carrier protein] => Long-chain 3-oxoacyl-[acyl-carrier protein]. Reaction R13257 (fabH1, fabH_2, fabH_3), as in step 3 of module M00885.
Step 4: From the product of step 2: Long-chain acyl-[acyl-carrier protein] + Malonyl-[acyl-carrier protein] => Long-chain 3-oxoacyl-[acyl-carrier protein]. Reaction R13258 (NWFMUON74_33840, NWFMUON74_34890, NWFMUON74_51900, NWFMUON74_58450), as in step 4 of module M00885.
Step 5: Long-chain 3-oxoacyl-[acyl-carrier protein] => Long-chain (3R)-3-hydroxyacyl-[acyl-carrier protein]. Reaction R13259 (NWFMUON74_35760), as in step 5 of module M00885.
Step 6: Long-chain (3R)-3-hydroxyacyl-[acyl-carrier protein] => Long-chain trans-2-enoyl-[acyl-carrier protein]. Reaction R13260 (NWFMUON74_65160), as in step 6 of module M00885.
Step 7: Long-chain trans-2-enoyl-[acyl-carrier protein] => Long-chain acyl-[acyl-carrier protein]. Reaction R13261 (NWFMUON74_35750), as in step 7 of module M00885.
Step 8: From the product of step 2: Very-long-chain acyl-[acyl-carrier protein] + Malonyl-[acyl-carrier protein] => Very-long-chain 3-oxoacyl-[acyl-carrier protein]. Reaction R13262 (NWFMUON74_33840, NWFMUON74_34890, NWFMUON74_51900, NWFMUON74_58450), as in step 8 of module M00885.
Step 9: Very-long-chain 3-oxoacyl-[acyl-carrier protein] => Very-long-chain (3R)-3-hydroxyacyl-[acyl-carrier protein]. Reaction R13263 (NWFMUON74_35760), as in step 9 of module M00885.
Step 10: Very-long-chain (3R)-3-hydroxyacyl-[acyl-carrier protein] => Very-long-chain trans-2-enoyl-[acyl-carrier protein]. Reaction R13264 (NWFMUON74_65160), as in step 10 of module M00885.
Step 11: Very-long-chain trans-2-enoyl-[acyl-carrier protein] => Very-long-chain acyl-[acyl-carrier protein]. Reaction R13265 (NWFMUON74_35750), as in step 11 of module M00885.
Step 12: From the product of step 2: Ultra-long-chain mono-unsaturated acyl-[acyl-carrier protein] + Malonyl-[acyl-carrier protein] <=> Ultra-long-chain mono-unsaturated 3-oxo-fatty acyl-[acyl-carrier protein]. Reaction R13266 (NWFMUON74_33840, NWFMUON74_34890, NWFMUON74_51900, NWFMUON74_58450), as in step 12 of module M00885.
Step 13: Ultra-long-chain mono-unsaturated 3-oxo-fatty acyl-[acyl-carrier protein] <=> Ultra-long-chain mono-unsaturated (3R)-3-hydroxyacyl-[acyl-carrier protein]. Reaction R13267 (NWFMUON74_35760), as in step 13 of module M00885.
Step 14: Ultra-long-chain mono-unsaturated (3R)-3-hydroxyacyl-[acyl-carrier protein] <=> Ultra-long-chain mono-unsaturated trans-2-enoyl-[acyl-carrier protein]. Reaction R13268 (NWFMUON74_65160), as in step 14 of module M00885.
Step 15: Ultra-long-chain mono-unsaturated trans-2-enoyl-[acyl-carrier protein] <=> Ultra-long-chain mono-unsaturated acyl-[acyl-carrier protein]. Reaction R13269 (NWFMUON74_35750), as in step 15 of module M00885.
Step 16: From the product of step 2: Ultra-long-chain di-unsaturated acyl-[acyl-carrier protein] + Malonyl-[acyl-carrier protein] <=> Ultra-long-chain di-unsaturated 3-oxo-fatty acyl-[acyl-carrier protein]. Reaction R13270. No gene is listed for this step.
Step 17: Ultra-long-chain di-unsaturated 3-oxo-fatty acyl-[acyl-carrier protein] <=> Ultra-long-chain di-unsaturated (3R)-3-hydroxyacyl-[acyl-carrier protein]. Ultra-long-chain di-unsaturated (3R)-3-hydroxyacyl-[acyl-carrier protein] + NADP+ <=> Ultra-long-chain di-unsaturated 3-oxo-fatty acyl-[acyl-carrier protein] + NADPH + H+ (R13271, EC 1.1.1.-). Catalysed by meromycolic acid 3-oxoacyl-[acyl-carrier protein] reductase: NWFMUON74_35760.
Step 18: Ultra-long-chain di-unsaturated (3R)-3-hydroxyacyl-[acyl-carrier protein] <=> Ultra-long-chain di-unsaturated trans-2-enoyl-[acyl-carrier protein]. Reaction R13272. No gene is listed for this step.
Step 19: Ultra-long-chain di-unsaturated trans-2-enoyl-[acyl-carrier protein] <=> Ultra-long-chain di-unsaturated acyl-[acyl-carrier protein]. Ultra-long-chain di-unsaturated acyl-[acyl-carrier protein] + NAD+ <=> Ultra-long-chain di-unsaturated trans-2-enoyl-[acyl-carrier protein] + NADH + H+ (R13273, EC 1.3.1.118). Catalysed by meromycolic acid enoyl-[acyl-carrier protein] reductase: NWFMUON74_35750.

## Reductive citrate cycle (Arnon-Buchanan cycle) (module M00173, partly present)
Step 1: Acetyl-CoA <=> Pyruvate. Reaction R01196 (NWFMUON74_29860, NWFMUON74_29870), as in the alternative to steps 1-3 of module M00307.
Step 2: Pyruvate <=> Phosphoenolpyruvate. ATP + Pyruvate + H2O <=> AMP + Phosphoenolpyruvate + Orthophosphate (R00199, EC 2.7.9.2). Catalysed by pyruvate, water dikinase: NWFMUON74_38340.
Step 3: Phosphoenolpyruvate <=> Oxaloacetate. Orthophosphate + Oxaloacetate <=> H2O + Phosphoenolpyruvate + CO2 (R00345, EC 4.1.1.31). Catalysed by phosphoenolpyruvate carboxylase: ppc (NWFMUON74_23980).
  Alternative to steps 2-3: Pyruvate <=> Oxaloacetate. ATP + Pyruvate + HCO3- <=> ADP + Orthophosphate + Oxaloacetate (R00344, EC 6.4.1.1). Catalysed by pyruvate carboxylase: pyc (NWFMUON74_21050).
Step 4: Oxaloacetate <=> (S)-Malate. Reaction R00342. No gene is listed for this step.
Step 5: (S)-Malate <=> Fumarate. Reaction R01082 (NWFMUON74_31540, fumC), as in step 9 of module M00009.
Step 6: Fumarate <=> Succinate. Reaction R02164 (sdhA, NWFMUON74_70780, NWFMUON74_62080, sdhB, sdhC, sdhD), as in step 8 of module M00009.
Step 7: Succinate <=> Succinyl-CoA. Reaction R00405 (sucD, sucC), as in step 7 of module M00009.
Step 8: Succinyl-CoA <=> 2-Oxoglutarate. Reaction R01197 (NWFMUON74_29860, NWFMUON74_29870), as in the alternative to steps 4-5 of module M00009.
Step 9: 2-Oxoglutarate <=> Isocitrate. Reaction R00267 (icd), as in step 3 of module M00009.
Step 10: Isocitrate <=> cis-Aconitate. Reaction R01900 (NWFMUON74_35820), as in step 2 of module M00009.
Step 11: cis-Aconitate <=> Citrate. Reaction R01325 (NWFMUON74_35820), as in step 2 of module M00009.
Step 12: Citrate <=> (3S)-Citryl-CoA. Reaction R01322. No gene is listed for this step.
Step 13: (3S)-Citryl-CoA <=> Oxaloacetate + Acetyl-CoA. Reaction R00354. No gene is listed for this step.

## Cobalamin biosynthesis, aerobic, uroporphyrinogen III => precorrin 2 => cobyrinate a,c-diamide (module M00925, partly present)
Step 1: Uroporphyrinogen III <=> Precorrin 2. Reaction R03194 (cobA, NWFMUON74_65790), as in step 6 of module M00846.
Step 2: Precorrin 2 <=> Precorrin 3A. S-Adenosyl-L-methionine + Precorrin 2 <=> S-Adenosyl-L-homocysteine + Precorrin 3A + H+ (R03948, EC 2.1.1.130). Catalysed by precorrin-2 C20-methyltransferase / precorrin-3B C17-methyltransferase: NWFMUON74_32380.
Step 3: Precorrin 3A <=> Precorrin 3B. Precorrin 3A + Oxygen + NADH + H+ <=> Precorrin 3B + NAD+ + H2O (R05217, EC 1.14.13.83). Catalysed by precorrin-3B synthase: cobG (NWFMUON74_32400).
Step 4: Precorrin 3B <=> Precorrin 4. S-Adenosyl-L-methionine + Precorrin 3B <=> S-Adenosyl-L-homocysteine + Precorrin 4 (R05180, EC 2.1.1.131). Catalysed by precorrin-2 C20-methyltransferase / precorrin-3B C17-methyltransferase: NWFMUON74_32380.
Step 5: Precorrin 4 <=> Precorrin 5. S-Adenosyl-L-methionine + Precorrin 4 <=> S-Adenosyl-L-homocysteine + Precorrin 5 (R05181, EC 2.1.1.133). Catalysed by precorrin-4/cobalt-precorrin-4 C11-methyltransferase: cobM (NWFMUON74_64260).
Step 6: Precorrin 5 <=> Precorrin 6X. Precorrin 6X + Acetate + S-Adenosyl-L-homocysteine <=> Precorrin 5 + S-Adenosyl-L-methionine + H2O (R05219, EC 2.1.1.152). Catalysed by precorrin-6A synthase: NWFMUON74_63840.
Step 7: Precorrin 6X <=> Precorrin 6Y. Precorrin 6Y + NADP+ <=> Precorrin 6X + NADPH + H+ (R05150, EC 1.3.1.54). Catalysed by precorrin-6A/cobalt-precorrin-6A reductase: NWFMUON74_32360.
Step 8: Precorrin 6Y <=> Precorrin 8X. 2 S-Adenosyl-L-methionine + Precorrin 6Y <=> 2 S-Adenosyl-L-homocysteine + Precorrin 8X + CO2 (R05149, EC 2.1.1.132). Catalysed by precorrin-6B C5,15-methyltransferase / cobalt-precorrin-6B C5,C15-methyltransferase: NWFMUON74_32340.
Step 9: Precorrin 8X <=> Hydrogenobyrinate (R05177, EC 5.4.99.61). Catalysed by precorrin-8X/cobalt-precorrin-8 methylmutase: cobH (NWFMUON74_32390).
Step 10: Hydrogenobyrinate <=> Hydrogenobyrinate a,c diamide. Hydrogenobyrinate + 2 L-Glutamine + 2 ATP + 2 H2O <=> Hydrogenobyrinate a,c diamide + 2 Orthophosphate + 2 L-Glutamate + 2 ADP (R05224, EC 6.3.5.9). Catalysed by cobyrinic acid a,c-diamide synthase: cobB_2 (NWFMUON74_22390).
Step 11: Hydrogenobyrinate a,c diamide <=> Cob(II)yrinate a,c diamide. Hydrogenobyrinate a,c diamide + Cobalt ion + ATP + H2O <=> Cob(II)yrinate a,c diamide + Orthophosphate + ADP + H+ (R05227, EC 6.6.1.2). Catalysed by cobaltochelatase CobN: cobN (NWFMUON74_32420).

## Heme biosynthesis, plants and bacteria, glutamate => heme (module M00121, partly present)
Step 1: L-Glutamate <=> L-Glutamyl-tRNA(Glu). tRNA(Glu) + L-Glutamate + ATP <=> L-Glutamyl-tRNA(Glu) + Diphosphate + AMP (R05578, EC 6.1.1.17). Catalysed by glutamyl-tRNA synthetase: gltX_1 (NWFMUON74_02110), gltX_2 (NWFMUON74_20540).
Step 2: L-Glutamyl-tRNA(Glu) <=> (S)-4-Amino-5-oxopentanoate. Reaction R04109 (hemA_2), as in step 1 of module M00926.
Step 3: (S)-4-Amino-5-oxopentanoate <=> 5-Aminolevulinate. Reaction R02272 (hemL), as in step 2 of module M00926.
Step 4: 5-Aminolevulinate <=> Porphobilinogen. Reaction R00036 (NWFMUON74_65770), as in step 3 of module M00926.
Step 5: Porphobilinogen <=> Hydroxymethylbilane. Reaction R00084 (hemC), as in step 4 of module M00926.
Step 6: Hydroxymethylbilane <=> Uroporphyrinogen III. Reaction R03165 (NWFMUON74_14140, NWFMUON74_65790), as in step 5 of module M00926.
Step 7: Uroporphyrinogen III <=> Coproporphyrinogen III. Reaction R03197 (hemE), as in step 6 of module M00926.
Step 8: Coproporphyrinogen III <=> Protoporphyrinogen IX. Reaction R03220 or R06895. No gene is listed for this step.
Step 9: Protoporphyrinogen IX <=> Protoporphyrin. Protoporphyrinogen IX + 3 Oxygen <=> Protoporphyrin + 3 Hydrogen peroxide (R03222, EC 1.3.3.4). Catalysed by protoporphyrinogen/coproporphyrinogen III oxidase: hemG. Alternatively: Protoporphyrinogen IX + 3 Quinone <=> Protoporphyrin + 3 Hydroquinone (R09489, EC 1.3.5.3). Catalysed by menaquinone-dependent protoporphyrinogen oxidase: NWFMUON74_38060, NWFMUON74_38310.
Step 10: Protoporphyrin <=> Heme. Protoporphyrin + Fe2+ <=> Heme + 2 H+ (R00310, EC 4.98.1.1). Catalysed by protoporphyrin/coproporphyrin ferrochelatase: hemH.

## Methionine biosynthesis, aspartate => homoserine => methionine (module M00017, partly present)
Step 1: L-Aspartate <=> 4-Phospho-L-aspartate. Reaction R00480 (ask), as in step 1 of module M00016.
Step 2: 4-Phospho-L-aspartate <=> L-Aspartate 4-semialdehyde. Reaction R02291 (asd), as in step 2 of module M00016.
Step 3: L-Aspartate 4-semialdehyde <=> L-Homoserine. Reaction R01773 (NWFMUON74_59770), as in step 3 of module M00018. Alternatively: Reaction R01775 (NWFMUON74_59770), as in step 3 of module M00018.
Step 4: L-Homoserine <=> O-Succinyl-L-homoserine. Succinyl-CoA + L-Homoserine <=> CoA + O-Succinyl-L-homoserine (R01777, EC 2.3.1.46). Catalysed by homoserine O-acetyltransferase/O-succinyltransferase: metX (NWFMUON74_62510).
Step 5: O-Succinyl-L-homoserine <=> L-Cystathionine. O-Succinyl-L-homoserine + L-Cysteine <=> L-Cystathionine + Succinate (R03260, EC 2.5.1.48). Catalysed by cystathionine gamma-synthase: NWFMUON74_11070.
Step 6: From the product of step 3: L-Homoserine <=> O-Phospho-L-homoserine. Reaction R01771 (thrB), as in step 4 of module M00018.
Step 7: O-Phospho-L-homoserine <=> L-Cystathionine. Reaction R13363. No gene is listed for this step.
Step 8: L-Cystathionine <=> L-Homocysteine. Reaction R01286. No gene is listed for this step.
Step 9: L-Homocysteine <=> L-Methionine. 5-Methyltetrahydrofolate + L-Homocysteine <=> Tetrahydrofolate + L-Methionine (R00946, EC 2.1.1.13). Catalysed by 5-methyltetrahydrofolate--homocysteine methyltransferase: metH (NWFMUON74_31660). Alternatively: 5-Methyltetrahydropteroyltri-L-glutamate + L-Homocysteine <=> Tetrahydropteroyltri-L-glutamate + L-Methionine (R04405, EC 2.1.1.14). Catalysed by 5-methyltetrahydropteroyltriglutamate--homocysteine methyltransferase: metE_1 (NWFMUON74_21040), metE_3 (NWFMUON74_66440).

## Leucine degradation, leucine => acetoacetate + acetyl-CoA (module M00036, partly present)
Step 1: L-Leucine <=> 4-Methyl-2-oxopentanoate. L-Leucine + 2-Oxoglutarate <=> 4-Methyl-2-oxopentanoate + L-Glutamate (R01090, EC 2.6.1.42). Catalysed by branched-chain amino acid aminotransferase: ilvE.
Step 2: 4-Methyl-2-oxopentanoate + Enzyme N6-(lipoyl)lysine => [Dihydrolipoyllysine-residue (2-methylpropanoyl)transferase] S-(3-methylbutanoyl)dihydrolipoyllysine. 4-Methyl-2-oxopentanoate + Thiamin diphosphate <=> 3-Methyl-1-hydroxybutyl-ThPP + CO2 (R07601, EC 1.2.4.4). Catalysed by 2-oxoisovalerate dehydrogenase E1 component subunit alpha: NWFMUON74_60140; 2-oxoisovalerate dehydrogenase E1 component subunit beta: NWFMUON74_60150; 2-oxoisovalerate dehydrogenase E1 component: NWFMUON74_41640. Then: 3-Methyl-1-hydroxybutyl-ThPP + Enzyme N6-(lipoyl)lysine <=> [Dihydrolipoyllysine-residue (2-methylpropanoyl)transferase] S-(3-methylbutanoyl)dihydrolipoyllysine + Thiamin diphosphate (R07602, EC 1.2.4.4). Catalysed by 2-oxoisovalerate dehydrogenase E1 component subunit alpha: NWFMUON74_60140; 2-oxoisovalerate dehydrogenase E1 component subunit beta: NWFMUON74_60150; 2-oxoisovalerate dehydrogenase E1 component: NWFMUON74_41640.
Step 3: [Dihydrolipoyllysine-residue (2-methylpropanoyl)transferase] S-(3-methylbutanoyl)dihydrolipoyllysine <=> 3-Methylbutanoyl-CoA + Enzyme N6-(dihydrolipoyl)lysine. 3-Methylbutanoyl-CoA + Enzyme N6-(dihydrolipoyl)lysine <=> CoA + [Dihydrolipoyllysine-residue (2-methylpropanoyl)transferase] S-(3-methylbutanoyl)dihydrolipoyllysine (R04097, EC 2.3.1.168). Catalysed by 2-oxoisovalerate dehydrogenase E2 component (dihydrolipoyl transacylase): NWFMUON74_60160.
Step 4: Enzyme N6-(dihydrolipoyl)lysine <=> Enzyme N6-(lipoyl)lysine. Reaction R07618 (NWFMUON74_52540, NWFMUON74_66880), as in step 6 of module M00009.
Step 5: From the product of step 3: 3-Methylbutanoyl-CoA <=> 3-Methylcrotonyl-CoA. 3-Methylbutanoyl-CoA + FAD <=> 3-Methylcrotonyl-CoA + FADH2 (R04095, EC 1.3.8.7). Catalysed by acyl-CoA dehydrogenase: NWFMUON74_04500, NWFMUON74_15630, NWFMUON74_28090, NWFMUON74_28140, acd_1, NWFMUON74_37710, NWFMUON74_42240, NWFMUON74_43970, NWFMUON74_51040, fadE13.
Step 6: 3-Methylcrotonyl-CoA <=> 3-Methylglutaconyl-CoA. ATP + 3-Methylcrotonyl-CoA + HCO3- <=> ADP + Orthophosphate + 3-Methylglutaconyl-CoA (R04138, EC 6.4.1.4). Catalysed by 3-methylcrotonyl-CoA carboxylase alpha subunit: NWFMUON74_64340; 3-methylcrotonyl-CoA carboxylase beta subunit: NWFMUON74_64350.
Step 7: 3-Methylglutaconyl-CoA <=> (S)-3-Hydroxy-3-methylglutaryl-CoA. Reaction R02085. No gene is listed for this step.
Step 8: (S)-3-Hydroxy-3-methylglutaryl-CoA <=> Acetoacetate. (S)-3-Hydroxy-3-methylglutaryl-CoA <=> Acetyl-CoA + Acetoacetate (R01360, EC 4.1.3.4). Catalysed by hydroxymethylglutaryl-CoA lyase: NWFMUON74_13120.

## Menaquinone biosynthesis, chorismate (+ polyprenyl-PP) => menaquinol (module M00116, partly present)
Step 1: Chorismate <=> Isochorismate (R01717, EC 5.4.4.2). Catalysed by isochorismate synthase: NWFMUON74_69230.
Step 2: Isochorismate <=> 2-Succinyl-5-enolpyruvyl-6-hydroxy-3-cyclohexene-1-carboxylate. Isochorismate + 2-Oxoglutarate <=> 2-Succinyl-5-enolpyruvyl-6-hydroxy-3-cyclohexene-1-carboxylate + CO2 (R08165, EC 2.2.1.9). Catalysed by 2-succinyl-5-enolpyruvyl-6-hydroxy-3-cyclohexene-1-carboxylate synthase: menD (NWFMUON74_65360).
Step 3: 2-Succinyl-5-enolpyruvyl-6-hydroxy-3-cyclohexene-1-carboxylate <=> (1R,6R)-6-Hydroxy-2-succinylcyclohexa-2,4-diene-1-carboxylate. Reaction R08166. No gene is listed for this step.
Step 4: (1R,6R)-6-Hydroxy-2-succinylcyclohexa-2,4-diene-1-carboxylate <=> 2-Succinylbenzoate. 2-Succinylbenzoate + H2O <=> (1R,6R)-6-Hydroxy-2-succinylcyclohexa-2,4-diene-1-carboxylate (R04031, EC 4.2.1.113). Catalysed by o-succinylbenzoate synthase: menC (NWFMUON74_70100).
Step 5: 2-Succinylbenzoate <=> 2-Succinylbenzoyl-CoA. ATP + 2-Succinylbenzoate + CoA <=> AMP + Diphosphate + 2-Succinylbenzoyl-CoA (R04030, EC 6.2.1.26). Catalysed by o-succinylbenzoate---CoA ligase: NWFMUON74_65450.
Step 6: 2-Succinylbenzoyl-CoA <=> 1,4-Dihydroxy-2-naphthoyl-CoA. 2-Succinylbenzoyl-CoA <=> 1,4-Dihydroxy-2-naphthoyl-CoA + H2O (R07263, EC 4.1.3.36). Catalysed by naphthoate synthase: menB (NWFMUON74_65400).
Step 7: 1,4-Dihydroxy-2-naphthoyl-CoA <=> 1,4-Dihydroxy-2-naphthoate. 1,4-Dihydroxy-2-naphthoyl-CoA + H2O <=> 1,4-Dihydroxy-2-naphthoate + CoA (R07262, EC 3.1.2.28). Catalysed by 1,4-dihydroxy-2-naphthoyl-CoA hydrolase: NWFMUON74_42090.
Step 8: 1,4-Dihydroxy-2-naphthoate + all-trans-Polyprenyl diphosphate <=> Demethylmenaquinol. all-trans-Polyprenyl diphosphate + 1,4-Dihydroxy-2-naphthoate <=> Demethylmenaquinol + Diphosphate + CO2 (R10757, EC 2.5.1.74). Catalysed by 1,4-dihydroxy-2-naphthoate polyprenyltransferase: menA (NWFMUON74_65490).
Step 9: Demethylmenaquinol <=> Menaquinol. Demethylmenaquinol + S-Adenosyl-L-methionine <=> Menaquinol + S-Adenosyl-L-homocysteine (R09736, EC 2.1.1.163). Catalysed by demethylmenaquinone methyltransferase / 2-methoxy-6-polyprenyl-1,4-benzoquinol methylase: menG (NWFMUON74_65280).

## Cobalamin biosynthesis, cobyrinate a,c-diamide => cobalamin (module M00122, partly present)
Step 1: Cob(II)yrinate a,c diamide <=> Adenosyl cobyrinate a,c diamide. 2 ATP + 2 Cob(II)yrinate a,c diamide + [Reduced NADPH---hemoprotein reductase] <=> 2 Triphosphate + 2 Adenosyl cobyrinate a,c diamide + [Oxidized NADPH---hemoprotein reductase] (R12184, EC 2.5.1.17). Catalysed by cob(I)alamin adenosyltransferase: NWFMUON74_59530; cob(I)alamin adenosyltransferase: cobO (NWFMUON74_22380).
Step 2: Adenosyl cobyrinate a,c diamide <=> Adenosyl cobyrinate hexaamide. Adenosyl cobyrinate a,c diamide + 4 L-Glutamine + 4 ATP + 4 H2O <=> Adenosyl cobyrinate hexaamide + 4 L-Glutamate + 4 Orthophosphate + 4 ADP (R05225, EC 6.3.5.10). Catalysed by adenosylcobyric acid synthase: cobQ (NWFMUON74_22280).
Step 3: Adenosyl cobyrinate hexaamide <=> Adenosyl cobinamide. ATP + Adenosyl cobyrinate hexaamide + (R)-1-Aminopropan-2-ol <=> ADP + Orthophosphate + Adenosyl cobinamide (R07302, EC 6.3.1.10). Catalysed by adenosylcobinamide-phosphate synthase: cobD (NWFMUON74_50110).
Step 4: Adenosyl cobinamide <=> Adenosyl cobinamide phosphate. Reaction R05221 or R06558. No gene is listed for this step.
  Alternative to steps 3-4: Adenosyl cobyrinate hexaamide <=> Adenosyl cobinamide phosphate. Adenosyl cobyrinate hexaamide + D-1-Aminopropan-2-ol O-phosphate + ATP <=> Adenosyl cobinamide phosphate + ADP + Orthophosphate (R06529, EC 6.3.1.10). Catalysed by adenosylcobinamide-phosphate synthase: cobD.
Step 5: Adenosyl cobinamide phosphate <=> Adenosine-GDP-cobinamide. Reaction R05222. No gene is listed for this step.
Step 6: New starting compound: Dimethylbenzimidazole <=> N1-(5-Phospho-alpha-D-ribosyl)-5,6-dimethylbenzimidazole. Nicotinate D-ribonucleotide + Dimethylbenzimidazole <=> Nicotinate + N1-(5-Phospho-alpha-D-ribosyl)-5,6-dimethylbenzimidazole + H+ (R04148, EC 2.4.2.21). Catalysed by nicotinate-nucleotide--dimethylbenzimidazole phosphoribosyltransferase: NWFMUON74_49320.
Step 7: N1-(5-Phospho-alpha-D-ribosyl)-5,6-dimethylbenzimidazole <=> alpha-Ribazole. N1-(5-Phospho-alpha-D-ribosyl)-5,6-dimethylbenzimidazole + H2O <=> alpha-Ribazole + Orthophosphate (R04594, EC 3.1.3.73). Catalysed by ribonuclease H / adenosylcobalamin/alpha-ribazole phosphatase: NWFMUON74_50020.
Step 8: Adenosine-GDP-cobinamide + alpha-Ribazole <=> Cobamide coenzyme. Cobamide coenzyme + GMP <=> Adenosine-GDP-cobinamide + alpha-Ribazole (R05223, EC 2.7.8.26). Catalysed by adenosylcobinamide-GDP ribazoletransferase: cobS (NWFMUON74_49300).

## Shikimate pathway, phosphoenolpyruvate + erythrose-4P => chorismate (module M00022, partly present)
Step 1: Phosphoenolpyruvate + D-Erythrose 4-phosphate <=> 2-Dehydro-3-deoxy-D-arabino-heptonate 7-phosphate. Phosphoenolpyruvate + D-Erythrose 4-phosphate + H2O <=> 2-Dehydro-3-deoxy-D-arabino-heptonate 7-phosphate + Orthophosphate (R01826, EC 2.5.1.54). Catalysed by 3-deoxy-7-phosphoheptulonate synthase: aroF (NWFMUON74_06310), aroG (NWFMUON74_48500), NWFMUON74_51280.
Step 2: 2-Dehydro-3-deoxy-D-arabino-heptonate 7-phosphate <=> 3-Dehydroquinate. 2-Dehydro-3-deoxy-D-arabino-heptonate 7-phosphate <=> 3-Dehydroquinate + Orthophosphate (R03083, EC 4.2.3.4). Catalysed by 3-dehydroquinate synthase: aroB (NWFMUON74_30000); shikimate kinase / 3-dehydroquinate synthase: NWFMUON74_30010.
Step 3: 3-Dehydroquinate <=> 3-Dehydroshikimate. 3-Dehydroquinate <=> 3-Dehydroshikimate + H2O (R03084, EC 4.2.1.10). Catalysed by 3-dehydroquinate dehydratase II: aroQ (NWFMUON74_69620).
Step 4: 3-Dehydroshikimate <=> Shikimate. Reaction R02413. No gene is listed for this step.
Step 5: Shikimate <=> Shikimate 3-phosphate. ATP + Shikimate <=> ADP + Shikimate 3-phosphate (R02412, EC 2.7.1.71). Catalysed by shikimate kinase / 3-dehydroquinate synthase: NWFMUON74_30010.
